Metabolic pathways - Flavobacterium sangjuense (part 4 of 6)
KEGG pathway fsn01100
Organism: Flavobacterium sangjuense (Prokaryotes > Bacteria > Bacteroidota > Flavobacterium)
The steps and any description are KEGG's general ones. This genome's genes are matched to them by orthology.

Molybdenum cofactor biosynthesis, GTP => molybdenum cofactor (module M00880, partly present):
3. Precursor Z <=> Molybdopterin. Precursor Z + 2 Thiocarboxy-[sulfur-carrier protein] <=> Molybdopterin + 2 Sulfur-carrier protein (R09395, EC 2.8.1.12). Catalysed by molybdopterin synthase catalytic subunit: moaE (GS03_01469).
4. Molybdopterin <=> Adenylated molybdopterin. Reaction R09726. No gene is listed for this step.
5. Adenylated molybdopterin <=> Molybdoenzyme molybdenum cofactor. Adenylated molybdopterin + Molybdate <=> Molybdoenzyme molybdenum cofactor + AMP + H2O (R09735, EC 2.10.1.1). Catalysed by molybdopterin molybdotransferase: moeA (GS03_01465).

UDP-MurNAc biosynthesis, Fru-6P => UDP-MurNAc (module M00995, partly present):
1. D-Fructose 6-phosphate <=> D-Glucosamine 6-phosphate. L-Glutamine + D-Fructose 6-phosphate <=> L-Glutamate + D-Glucosamine 6-phosphate (R00768, EC 2.6.1.16). Catalysed by glutamine---fructose-6-phosphate transaminase (isomerizing): glmS (GS03_00793).
2. D-Glucosamine 6-phosphate <=> alpha-D-Glucosamine 1-phosphate. Reaction R02060. No gene is listed for this step.
3. alpha-D-Glucosamine 1-phosphate <=> N-Acetyl-alpha-D-glucosamine 1-phosphate. Reaction R05332. No gene is listed for this step.
4. N-Acetyl-alpha-D-glucosamine 1-phosphate <=> UDP-N-acetyl-alpha-D-glucosamine. Reaction R00416. No gene is listed for this step.
5. UDP-N-acetyl-alpha-D-glucosamine <=> UDP-N-acetyl-3-(1-carboxyvinyl)-D-glucosamine. Phosphoenolpyruvate + UDP-N-acetyl-alpha-D-glucosamine <=> UDP-N-acetyl-3-(1-carboxyvinyl)-D-glucosamine + Orthophosphate (R00660, EC 2.5.1.7). Catalysed by UDP-N-acetylglucosamine 1-carboxyvinyltransferase: murA (GS03_00014).
6. UDP-N-acetyl-3-(1-carboxyvinyl)-D-glucosamine <=> UDP-N-acetylmuramate. UDP-N-acetylmuramate + NAD+ <=> UDP-N-acetyl-3-(1-carboxyvinyl)-D-glucosamine + NADH + H+ (R03191, EC 1.3.1.98). Catalysed by UDP-N-acetylmuramate dehydrogenase: murB (GS03_01662). Alternatively: UDP-N-acetylmuramate + NADP+ <=> UDP-N-acetyl-3-(1-carboxyvinyl)-D-glucosamine + NADPH + H+ (R03192, EC 1.3.1.98). Catalysed by UDP-N-acetylmuramate dehydrogenase: murB.

Phenylalanine biosynthesis, chorismate => phenylpyruvate => phenylalanine (module M00024, partly present):
1. Chorismate <=> Prephenate (R01715, EC 5.4.99.5). Catalysed by chorismate mutase: kdsA_1 (GS03_01042).
2. Prephenate <=> Phenylpyruvate. Prephenate <=> Phenylpyruvate + H2O + CO2 (R01373, EC 4.2.1.51). Catalysed by prephenate dehydratase: pheA (GS03_01039).
3. Phenylpyruvate <=> L-Phenylalanine. L-Phenylalanine + 2-Oxoglutarate <=> Phenylpyruvate + L-Glutamate (R00694, EC 2.6.1.1, 2.6.1.9). Catalysed by aspartate aminotransferase: GS03_00242, aspC; histidinol-phosphate aminotransferase: hisC_1, hisC_2.

Methionine degradation (module M00035, partly present):
1. L-Methionine <=> S-Adenosyl-L-methionine. Orthophosphate + Diphosphate + S-Adenosyl-L-methionine <=> ATP + L-Methionine + H2O (R00177, EC 2.5.1.6). Catalysed by S-adenosylmethionine synthetase: metK (GS03_01026).
2. S-Adenosyl-L-methionine <=> S-Adenosyl-L-homocysteine. Reaction R04858. No gene is listed for this step.
3. S-Adenosyl-L-homocysteine <=> L-Homocysteine. S-Adenosyl-L-homocysteine + H2O <=> Adenosine + L-Homocysteine (R00192, EC 3.13.2.1). Catalysed by adenosylhomocysteinase: ahcY (GS03_00371).
4. L-Serine + L-Homocysteine <=> L-Cystathionine. L-Serine + L-Homocysteine <=> L-Cystathionine + H2O (R01290, EC 4.2.1.22). Catalysed by cystathionine beta-synthase: cbs_1 (GS03_00090), cbs_2 (GS03_02195).

Polyamine biosynthesis, arginine => agmatine => putrescine => spermidine (module M00133, partly present):
1. L-Arginine <=> Agmatine. L-Arginine <=> Agmatine + CO2 (R00566, EC 4.1.1.19). Catalysed by arginine decarboxylase: speA (GS03_02263).
2. Agmatine <=> Putrescine. Agmatine + H2O <=> Putrescine + Urea (R01157, EC 3.5.3.11). Catalysed by agmatinase: GS03_01054.
3. New starting compound: S-Adenosyl-L-methionine <=> S-Adenosylmethioninamine. Reaction R00178. No gene is listed for this step.
4. S-Adenosylmethioninamine + Putrescine <=> Spermidine. S-Adenosylmethioninamine + Putrescine <=> 5'-Methylthioadenosine + Spermidine (R01920, EC 2.5.1.16). Catalysed by spermidine synthase: speE (GS03_02274).

C1-unit interconversion, prokaryotes (module M00140, partly present):
1. Tetrahydrofolate <=> 5,10-Methylenetetrahydrofolate. 5,10-Methylenetetrahydrofolate + Glycine + H2O <=> Tetrahydrofolate + L-Serine (R00945, EC 2.1.2.1). Catalysed by glycine hydroxymethyltransferase: glyA (GS03_02186).
2. 5,10-Methylenetetrahydrofolate <=> 5,10-Methenyltetrahydrofolate. 5,10-Methylenetetrahydrofolate + NADP+ <=> 5,10-Methenyltetrahydrofolate + NADPH (R01220, EC 1.5.1.5). Catalysed by methylenetetrahydrofolate dehydrogenase (NADP+) / methenyltetrahydrofolate cyclohydrolase: folD (GS03_02645).
3. 5,10-Methenyltetrahydrofolate <=> 10-Formyltetrahydrofolate. 5,10-Methenyltetrahydrofolate + H2O <=> 10-Formyltetrahydrofolate + H+ (R01655, EC 3.5.4.9). Catalysed by methylenetetrahydrofolate dehydrogenase (NADP+) / methenyltetrahydrofolate cyclohydrolase: folD.
4. 10-Formyltetrahydrofolate <=> Tetrahydrofolate. Reaction R00943. No gene is listed for this step.

C4-dicarboxylic acid cycle, phosphoenolpyruvate carboxykinase type (module M00170, partly present):
1. Phosphoenolpyruvate <=> Oxaloacetate. Orthophosphate + Oxaloacetate <=> H2O + Phosphoenolpyruvate + CO2 (R00345, EC 4.1.1.31). Catalysed by phosphoenolpyruvate carboxylase: ppc (GS03_02269).
2. Oxaloacetate <=> L-Aspartate. L-Aspartate + 2-Oxoglutarate <=> Oxaloacetate + L-Glutamate (R00355, EC 2.6.1.1). Catalysed by aspartate aminotransferase: GS03_00242, aspC.
3. L-Aspartate <=> Oxaloacetate. Reaction R00355 (GS03_00242, aspC), as in step 2 of module M00170.
4. Oxaloacetate <=> Phosphoenolpyruvate. Reaction R00341 (pckA), as in step 1 of module M00003.

Assimilatory sulfate reduction, sulfate => H2S (module M00176, partly present):
1. Sulfate <=> Adenylyl sulfate. ATP + Sulfate <=> Diphosphate + Adenylyl sulfate (R00529, EC 2.7.7.4). Catalysed by sulfate adenylyltransferase subunit 1: cysNC (GS03_01109); sulfate adenylyltransferase subunit 2: cysD (GS03_01108).
2. Adenylyl sulfate <=> 3'-Phosphoadenylyl sulfate. Reaction R00509. No gene is listed for this step.
3. 3'-Phosphoadenylyl sulfate <=> Sulfite. Thioredoxin + 3'-Phosphoadenylyl sulfate <=> Thioredoxin disulfide + Sulfite + Adenosine 3',5'-bisphosphate (R02021, EC 1.8.4.8). Catalysed by phosphoadenosine phosphosulfate reductase: cysH (GS03_01107).
4. Sulfite <=> Hydrogen sulfide. Hydrogen sulfide + 3 NADP+ + 3 H2O <=> Sulfite + 3 NADPH + 3 H+ (R00858, EC 1.8.1.2). Catalysed by sulfite reductase (NADPH) flavoprotein alpha-component: cysJ (GS03_01113); sulfite reductase (NADPH) hemoprotein beta-component: cysI (GS03_01114).

Isoleucine biosynthesis, pyruvate => 2-oxobutanoate (module M00535, partly present):
1. Pyruvate <=> (R)-2-Methylmalate. Reaction R07399. No gene is listed for this step.
2. (R)-2-Methylmalate <=> 2-Methylmaleate. (R)-2-Methylmalate <=> 2-Methylmaleate + H2O (R03896, EC 4.2.1.35). Catalysed by 3-isopropylmalate/(R)-2-methylmalate dehydratase large subunit: leuC1; 3-isopropylmalate/(R)-2-methylmalate dehydratase small subunit: leuD1.
3. 2-Methylmaleate <=> D-erythro-3-Methylmalate. 2-Methylmaleate + H2O <=> D-erythro-3-Methylmalate (R03898, EC 4.2.1.35). Catalysed by 3-isopropylmalate/(R)-2-methylmalate dehydratase large subunit: leuC1; 3-isopropylmalate/(R)-2-methylmalate dehydratase small subunit: leuD1.
4. D-erythro-3-Methylmalate <=> 2-Oxobutanoate. 2-Oxobutanoate + CO2 + NADH + H+ <=> D-erythro-3-Methylmalate + NAD+ (R00994, EC 1.1.1.85). Catalysed by 3-isopropylmalate dehydrogenase: leuB.

Serine biosynthesis, glycerate-3P => serine (module M00020, partly present):
1. 3-Phospho-D-glycerate <=> 3-Phosphonooxypyruvate. 3-Phospho-D-glycerate + NAD+ <=> 3-Phosphonooxypyruvate + NADH + H+ (R01513, EC 1.1.1.95). Catalysed by D-3-phosphoglycerate dehydrogenase / 2-oxoglutarate reductase: GS03_00748, GS03_01812.
2. 3-Phosphonooxypyruvate <=> O-Phospho-L-serine. O-Phospho-L-serine + 2-Oxoglutarate <=> 3-Phosphonooxypyruvate + L-Glutamate (R04173, EC 2.6.1.52). Catalysed by phosphoserine aminotransferase: serC (GS03_01813).
3. O-Phospho-L-serine <=> L-Serine. Reaction R00582. No gene is listed for this step.

Propanoyl-CoA metabolism, propanoyl-CoA => succinyl-CoA (module M00741, partly present):
1. Propanoyl-CoA <=> (S)-Methylmalonyl-CoA. Reaction R01859. No gene is listed for this step.
2. (S)-Methylmalonyl-CoA <=> (R)-Methylmalonyl-CoA. (R)-Methylmalonyl-CoA <=> (S)-Methylmalonyl-CoA (R02765, EC 5.1.99.1). Catalysed by methylmalonyl-CoA/ethylmalonyl-CoA epimerase: GS03_00442.
3. (R)-Methylmalonyl-CoA <=> Succinyl-CoA (R00833, EC 5.4.99.2). Catalysed by methylmalonyl-CoA mutase: GS03_02077, mutB (GS03_02078).

CMP-Neu5Ac biosynthesis, bacteria, UDP-GlcNAc => CMP-Neu5Ac (module M00922, partly present):
1. UDP-N-acetyl-alpha-D-glucosamine <=> N-Acetyl-D-mannosamine. UDP-N-acetyl-alpha-D-glucosamine + H2O <=> N-Acetyl-D-mannosamine + UDP (R00414, EC 3.2.1.183). Catalysed by UDP-N-acetylglucosamine 2-epimerase (hydrolysing): siaA (GS03_01395).
2. N-Acetyl-D-mannosamine <=> N-Acetylneuraminate. N-Acetylneuraminate + Orthophosphate <=> N-Acetyl-D-mannosamine + Phosphoenolpyruvate + H2O (R01804, EC 2.5.1.56). Catalysed by N-acetylneuraminate synthase: legI (GS03_01394).
3. N-Acetylneuraminate <=> CMP-N-acetylneuraminate. Reaction R01117. No gene is listed for this step.

Lutein biosynthesis, plants, lycopene => lutein (module M01040, partly present):
1. Lycopene <=> delta-Carotene. Reaction R06963. No gene is listed for this step.
2. delta-Carotene <=> alpha-Carotene (R06962, EC 5.5.1.19). Catalysed by lycopene beta-cyclase: GS03_00700.
3. alpha-Carotene <=> Zeinoxanthin. alpha-Carotene + 2 Reduced ferredoxin + H+ + Oxygen <=> Zeinoxanthin + 2 Oxidized ferredoxin + H2O (R07530, EC 1.14.15.24). Catalysed by beta-carotene 3-hydroxylase: GS03_02530.
4. Zeinoxanthin <=> Lutein. Reaction R07531. No gene is listed for this step.

Further reactions:
(S)-3-Hydroxyhexadecanoyl-CoA <=> 3-Oxopalmitoyl-CoA. (S)-3-Hydroxyhexadecanoyl-CoA + NAD+ <=> 3-Oxopalmitoyl-CoA + NADH + H+ (R04737, EC 1.1.1.35). Catalysed by 3-hydroxyacyl-CoA dehydrogenase: fadN (GS03_02050).
3-Oxopalmitoyl-CoA <=> Tetradecanoyl-CoA + Acetyl-CoA. Tetradecanoyl-CoA + Acetyl-CoA <=> CoA + 3-Oxopalmitoyl-CoA (R03991, EC 2.3.1.16). Catalysed by acetyl-CoA acyltransferase: fadA.
(S)-3-Hydroxytetradecanoyl-CoA <=> 3-Oxotetradecanoyl-CoA. (S)-3-Hydroxytetradecanoyl-CoA + NAD+ <=> 3-Oxotetradecanoyl-CoA + NADH (R04739, EC 1.1.1.35). Catalysed by 3-hydroxyacyl-CoA dehydrogenase: fadN.
3-Oxotetradecanoyl-CoA <=> Lauroyl-CoA + Acetyl-CoA. Lauroyl-CoA + Acetyl-CoA <=> CoA + 3-Oxotetradecanoyl-CoA (R03858, EC 2.3.1.16). Catalysed by acetyl-CoA acyltransferase: fadA.
(S)-3-Hydroxydodecanoyl-CoA <=> 3-Oxododecanoyl-CoA. (S)-3-Hydroxydodecanoyl-CoA + NAD+ <=> 3-Oxododecanoyl-CoA + NADH + H+ (R04741, EC 1.1.1.35). Catalysed by 3-hydroxyacyl-CoA dehydrogenase: fadN.
3-Oxododecanoyl-CoA <=> Decanoyl-CoA + Acetyl-CoA. Decanoyl-CoA + Acetyl-CoA <=> CoA + 3-Oxododecanoyl-CoA (R04742, EC 2.3.1.16). Catalysed by acetyl-CoA acyltransferase: fadA.
(S)-Hydroxydecanoyl-CoA <=> 3-Oxodecanoyl-CoA. (S)-Hydroxydecanoyl-CoA + NAD+ <=> 3-Oxodecanoyl-CoA + NADH + H+ (R04743, EC 1.1.1.35). Catalysed by 3-hydroxyacyl-CoA dehydrogenase: fadN.
3-Oxodecanoyl-CoA <=> Octanoyl-CoA + Acetyl-CoA. Octanoyl-CoA + Acetyl-CoA <=> CoA + 3-Oxodecanoyl-CoA (R03778, EC 2.3.1.16). Catalysed by acetyl-CoA acyltransferase: fadA.
(S)-3-Hydroxyoctanoyl-CoA <=> 3-Oxooctanoyl-CoA. (S)-3-Hydroxyoctanoyl-CoA + NAD+ <=> 3-Oxooctanoyl-CoA + NADH + H+ (R04745, EC 1.1.1.35). Catalysed by 3-hydroxyacyl-CoA dehydrogenase: fadN.
3-Oxooctanoyl-CoA <=> Hexanoyl-CoA + Acetyl-CoA. Hexanoyl-CoA + Acetyl-CoA <=> CoA + 3-Oxooctanoyl-CoA (R04747, EC 2.3.1.16). Catalysed by acetyl-CoA acyltransferase: fadA.
(S)-Hydroxyhexanoyl-CoA <=> 3-Oxohexanoyl-CoA. (S)-Hydroxyhexanoyl-CoA + NAD+ <=> 3-Oxohexanoyl-CoA + NADH + H+ (R04748, EC 1.1.1.35). Catalysed by 3-hydroxyacyl-CoA dehydrogenase: fadN.
3-Oxohexanoyl-CoA <=> Butanoyl-CoA + Acetyl-CoA. Acetyl-CoA + Butanoyl-CoA <=> CoA + 3-Oxohexanoyl-CoA (R01177, EC 2.3.1.16, 2.3.1.9). Catalysed by acetyl-CoA C-acetyltransferase: phaA; acetyl-CoA acyltransferase: fadA.
Crotonoyl-CoA <=> (S)-3-Hydroxybutanoyl-CoA. (S)-3-Hydroxybutanoyl-CoA <=> Crotonoyl-CoA + H2O (R03026, EC 4.2.1.150). Catalysed by short-chain-enoyl-CoA hydratase: GS03_00665.
(S)-3-Hydroxybutanoyl-CoA <=> Acetoacetyl-CoA. (S)-3-Hydroxybutanoyl-CoA + NAD+ <=> Acetoacetyl-CoA + NADH + H+ (R01975, EC 1.1.1.35). Catalysed by 3-hydroxyacyl-CoA dehydrogenase: fadN.
3-Oxo-OPC8-CoA <=> OPC6-CoA. OPC6-CoA + Acetyl-CoA <=> CoA + 3-Oxo-OPC8-CoA (R07891, EC 2.3.1.16). Catalysed by acetyl-CoA acyltransferase: fadA.
3-Oxo-OPC6-CoA <=> OPC4-CoA. OPC4-CoA + Acetyl-CoA <=> CoA + 3-Oxo-OPC6-CoA (R07895, EC 2.3.1.16). Catalysed by acetyl-CoA acyltransferase: fadA.
3-Oxo-OPC4-CoA <=> (+)-7-Isojasmonic acid CoA. (+)-7-Isojasmonic acid CoA + Acetyl-CoA <=> CoA + 3-Oxo-OPC4-CoA (R07899, EC 2.3.1.16). Catalysed by acetyl-CoA acyltransferase: fadA.
(2S)-Ethylmalonyl-CoA <=> (2R)-Ethylmalonyl-CoA (R09979, EC 5.1.99.1). Catalysed by methylmalonyl-CoA/ethylmalonyl-CoA epimerase: GS03_00442.
2-Oxoglutarate <=> L-Glutamate. L-Glutamate + NADP+ + H2O <=> 2-Oxoglutarate + Ammonia + NADPH + H+ (R00248, EC 1.4.1.13, 1.4.1.4). Catalysed by glutamate dehydrogenase (NADP+): gdhA (GS03_00509); glutamate synthase (NADPH) large chain: gltB (GS03_01244); glutamate synthase (NADPH) small chain: gltD_2 (GS03_01243).
D-Erythrose 4-phosphate + Glycerone phosphate <=> Sedoheptulose 1,7-bisphosphate. Sedoheptulose 1,7-bisphosphate <=> Glycerone phosphate + D-Erythrose 4-phosphate (R01829, EC 4.1.2.13). Catalysed by fructose-bisphosphate aldolase, class II: fbaA.
Glutaryl-CoA <=> Crotonoyl-CoA. Glutaryl-CoA + Electron-transferring flavoprotein <=> Crotonoyl-CoA + Reduced electron-transferring flavoprotein + CO2 (R02488, EC 1.3.8.6). Catalysed by glutaryl-CoA dehydrogenase: mmgC_2 (GS03_00910).
L-2-Aminoadipate 6-semialdehyde <=> L-2-Aminoadipate (R13037). Catalysed by L-aminoadipate-semialdehyde dehydrogenase: betB_1 (GS03_00521).
alpha-D-Glucose 6-phosphate <=> beta-D-Glucose 6-phosphate (R02739, EC 5.3.1.9). Catalysed by glucose-6-phosphate isomerase: pgi.
Malonyl-[acp] methyl ester <=> 3-Ketoglutaryl-[acp] methyl ester. Malonyl-[acp] methyl ester + Malonyl-[acyl-carrier protein] <=> 3-Ketoglutaryl-[acp] methyl ester + CO2 + Acyl-carrier protein (R10115, EC 2.3.1.179). Catalysed by 3-oxoacyl-[acyl-carrier-protein] synthase II: fabF_1.
3-Ketoglutaryl-[acp] methyl ester <=> 3-Hydroxyglutaryl-[acp] methyl ester. 3-Ketoglutaryl-[acp] methyl ester + NADPH + H+ <=> 3-Hydroxyglutaryl-[acp] methyl ester + NADP+ (R10116, EC 1.1.1.100). Catalysed by 3-oxoacyl-[acyl-carrier protein] reductase: fabG, GS03_02167.
Glutaryl-[acp] methyl ester <=> 3-Ketopimeloyl-[acp] methyl ester. Glutaryl-[acp] methyl ester + Malonyl-[acyl-carrier protein] <=> 3-Ketopimeloyl-[acp] methyl ester + CO2 + Acyl-carrier protein (R10119, EC 2.3.1.179). Catalysed by 3-oxoacyl-[acyl-carrier-protein] synthase II: fabF_1.
3-Ketopimeloyl-[acp] methyl ester <=> 3-Hydroxypimeloyl-[acp] methyl ester. 3-Ketopimeloyl-[acp] methyl ester + NADPH + H+ <=> 3-Hydroxypimeloyl-[acp] methyl ester + NADP+ (R10120, EC 1.1.1.100). Catalysed by 3-oxoacyl-[acyl-carrier protein] reductase: fabG, GS03_02167.
Uridine <=> alpha-D-Ribose 1-phosphate. Uridine + Orthophosphate <=> Uracil + alpha-D-Ribose 1-phosphate (R01876, EC 2.4.2.3). Catalysed by uridine phosphorylase: deoD (GS03_02109).
Thiamin monophosphate <=> Thiamin diphosphate. ATP + Thiamin monophosphate <=> ADP + Thiamin diphosphate (R00617, EC 2.7.4.16). Catalysed by thiamine-monophosphate kinase: thiL (GS03_00449).
2-Methoxy-6-all-trans-polyprenyl-1,4-benzoquinol <=> 5-Methoxy-2-methyl-3-(all-trans-polyprenyl)benzene-1,4-diol. S-Adenosyl-L-methionine + 2-Methoxy-6-all-trans-polyprenyl-1,4-benzoquinol <=> S-Adenosyl-L-homocysteine + 5-Methoxy-2-methyl-3-(all-trans-polyprenyl)benzene-1,4-diol (R09737, EC 2.1.1.201). Catalysed by demethylmenaquinone methyltransferase / 2-methoxy-6-polyprenyl-1,4-benzoquinol methylase: menG.
Cob(II)yrinate a,c diamide <=> Adenosyl cobyrinate a,c diamide. 2 ATP + 2 Cob(II)yrinate a,c diamide + [Reduced NADPH---hemoprotein reductase] <=> 2 Triphosphate + 2 Adenosyl cobyrinate a,c diamide + [Oxidized NADPH---hemoprotein reductase] (R12184, EC 2.5.1.17). Catalysed by cob(I)alamin adenosyltransferase: yvqK (GS03_01626).
3,4-Dihydroxy-L-phenylalanine <=> 4,5-seco-Dopa. 3,4-Dihydroxy-L-phenylalanine + Oxygen <=> 4,5-seco-Dopa (R08836, EC 1.13.11.-). Catalysed by 4,5-DOPA dioxygenase extradiol: ygiD (GS03_01283).
Coproporphyrin III <=> Fe-coproporphyrin III. Fe-coproporphyrin III + 2 H+ <=> Coproporphyrin III + Fe2+ (R11329, EC 4.99.1.9). Catalysed by protoporphyrin/coproporphyrin ferrochelatase: hemH.
Glycine <=> Iminoglycine. Glycine + Oxygen <=> Iminoglycine + Hydrogen peroxide (R07463, EC 1.4.3.19). Catalysed by glycine oxidase: mnmC_1 (GS03_00162).
(Z)-But-2-ene-1,2,3-tricarboxylate <=> (2S,3R)-3-Hydroxybutane-1,2,3-tricarboxylate. (2S,3R)-3-Hydroxybutane-1,2,3-tricarboxylate <=> (Z)-But-2-ene-1,2,3-tricarboxylate + H2O (R04425, EC 4.2.1.99). Catalysed by aconitate hydratase A / 2-methylisocitrate dehydratase: acn.
L-Leucine <=> 4-Methyl-2-oxopentanoate. L-Leucine + 2-Oxoglutarate <=> 4-Methyl-2-oxopentanoate + L-Glutamate (R01090, EC 2.6.1.42). Catalysed by branched-chain amino acid aminotransferase: dat, ilvK_1, ilvK_2, ilvE.
4-Methyl-2-oxopentanoate + Thiamin diphosphate <=> 3-Methyl-1-hydroxybutyl-ThPP + CO2 (R07601, EC 1.2.4.4). Catalysed by 2-oxoisovalerate dehydrogenase E1 component: dxs_1 (GS03_00110), dxs_4 (GS03_02105).
3-Methyl-1-hydroxybutyl-ThPP + Enzyme N6-(lipoyl)lysine <=> [Dihydrolipoyllysine-residue (2-methylpropanoyl)transferase] S-(3-methylbutanoyl)dihydrolipoyllysine + Thiamin diphosphate (R07602, EC 1.2.4.4). Catalysed by 2-oxoisovalerate dehydrogenase E1 component: dxs_1, dxs_4.
3-Methylcrotonyl-CoA <=> 3-Methylglutaconyl-CoA. ATP + 3-Methylcrotonyl-CoA + HCO3- <=> ADP + Orthophosphate + 3-Methylglutaconyl-CoA (R04138, EC 6.4.1.4). Catalysed by 3-methylcrotonyl-CoA carboxylase beta subunit: accD5 (GS03_02205).
(S)-3-Hydroxy-3-methylglutaryl-CoA <=> Acetoacetate. (S)-3-Hydroxy-3-methylglutaryl-CoA <=> Acetyl-CoA + Acetoacetate (R01360, EC 4.1.3.4). Catalysed by hydroxymethylglutaryl-CoA lyase: yngG (GS03_01894).
GDP-mannose <=> GDP-L-galactose (R00889, EC 5.1.3.18). Catalysed by GDP-D-mannose 3', 5'-epimerase: chmD (GS03_00615).
Isopenicillin N <=> Penicillin N (R04147, EC 5.1.1.17). Catalysed by isopenicillin-N epimerase: cefD (GS03_01086).
D-Glyceraldehyde 3-phosphate + Pyruvate <=> 1-Deoxy-D-xylulose 5-phosphate. Pyruvate + D-Glyceraldehyde 3-phosphate <=> 1-Deoxy-D-xylulose 5-phosphate + CO2 (R05636, EC 2.2.1.7). Catalysed by 1-deoxy-D-xylulose-5-phosphate synthase: dxs_2 (GS03_00390).
Anthraniloyl-CoA <=> 2-Methylquinolin-4-ol. Anthraniloyl-CoA + 2 Malonyl-CoA <=> 2-Methylquinolin-4-ol + 3 CO2 + 3 CoA (R12049, EC 2.3.1.-). Catalysed by acyl carrier protein: acpP (GS03_00483).
Indoleglycerol phosphate <=> Indole. Indoleglycerol phosphate <=> Indole + D-Glyceraldehyde 3-phosphate (R02340, EC 4.2.1.20). Catalysed by tryptophan synthase alpha chain: trpA; tryptophan synthase beta chain: trpB.
Acetate <=> Acetyl-CoA. ATP + Acetate + CoA <=> AMP + Diphosphate + Acetyl-CoA (R00235, EC 6.2.1.1). Catalysed by acetyl-CoA synthetase: acsA (GS03_02239).
5,10-Methylenetetrahydrofolate <=> 5-Methyltetrahydrofolate. 5-Methyltetrahydrofolate + NAD+ <=> 5,10-Methylenetetrahydrofolate + NADH + H+ (R07168, EC 1.5.1.54). Catalysed by methylenetetrahydrofolate reductase (NADH): metF (GS03_01034).
2-Oxo-3-hydroxy-4-phosphobutanoate <=> O-Phospho-4-hydroxy-L-threonine. O-Phospho-4-hydroxy-L-threonine + 2-Oxoglutarate <=> 2-Oxo-3-hydroxy-4-phosphobutanoate + L-Glutamate (R05085, EC 2.6.1.52). Catalysed by phosphoserine aminotransferase: serC.
3-Amino-2-oxopropyl phosphate <=> Pyridoxine phosphate. 3-Amino-2-oxopropyl phosphate + 1-Deoxy-D-xylulose 5-phosphate <=> Pyridoxine phosphate + Orthophosphate + 2 H2O (R05838, EC 2.6.99.2). Catalysed by pyridoxine 5-phosphate synthase: pdxJ (GS03_00273).
Pyridoxine phosphate <=> Pyridoxal phosphate. Pyridoxine phosphate + Oxygen <=> Hydrogen peroxide + Pyridoxal phosphate (R00278, EC 1.4.3.5). Catalysed by pyridoxamine 5'-phosphate oxidase: pdxH (GS03_02215).
D-Glyceraldehyde 3-phosphate <=> 3-Phospho-D-glycerate. D-Glyceraldehyde 3-phosphate + NADP+ + H2O <=> 3-Phospho-D-glycerate + NADPH + H+ (R01058, EC 1.2.1.9). Catalysed by glyceraldehyde-3-phosphate dehydrogenase (NADP+): gapN (GS03_01432).
Thiamin monophosphate <=> Thiamine. Thiamin monophosphate + H2O <=> Thiamine + Orthophosphate (R02135, EC 3.1.3.100). Catalysed by ribosome biogenesis GTPase / thiamine phosphate phosphatase: rsgA (GS03_01045).
Thiamine <=> Thiamin diphosphate. ATP + Thiamine <=> AMP + Thiamin diphosphate (R00619, EC 2.7.6.2). Catalysed by thiamine pyrophosphokinase: GS03_02628.
2-trans,6-trans-Farnesal <=> Farnesoic acid. 2-trans,6-trans-Farnesal + NAD+ + H2O <=> Farnesoic acid + NADH + H+ (R08146, EC 1.2.1.3). Catalysed by aldehyde dehydrogenase (NAD+): aldA (GS03_00738), alkH (GS03_01599).
Maleic acid <=> Fumarate (R01087, EC 5.2.1.1). Catalysed by maleate isomerase: maiA (GS03_02251).
L-Threonine <=> 2-Oxobutanoate. L-Threonine <=> 2-Oxobutanoate + Ammonia (R00996, EC 4.3.1.19). Catalysed by threonine dehydratase: ilvA (GS03_02666).
(Gal)1 (GlcNAc)2 (S)1 <=> (Gal)1 (GlcNAc)1 (S)1. G13074 + H2O <=> G01391 + N-Acetyl-D-glucosamine (R07809, EC 3.2.1.52). Catalysed by hexosaminidase: GS03_01016.
(Gal)1 (GlcNAc)2 (S)2 <=> (Gal)1 (GlcNAc)1 (S)1. G13073 + H2O <=> G01391 + N-Acetyl-D-glucosamine 6-sulfate (R07810, EC 3.2.1.52). Catalysed by hexosaminidase: GS03_01016.
S-Adenosyl-L-methionine <=> S-Adenosyl-L-homocysteine (R10404, EC 2.1.1.-). Catalysed by putative AdoMet-dependent methyltransferase: GS03_00340.
7,8-Dihydroneopterin 3'-triphosphate <=> 6-Pyruvoyltetrahydropterin. 7,8-Dihydroneopterin 3'-triphosphate <=> 6-Pyruvoyltetrahydropterin + Triphosphate (R04286, EC 4.2.3.12). Catalysed by 6-pyruvoyltetrahydropterin/6-carboxytetrahydropterin synthase: GS03_00414, GS03_01448.
N-Acetyl-D-mannosamine 6-phosphate <=> N-Acetylneuraminate 9-phosphate. N-Acetylneuraminate 9-phosphate + Orthophosphate <=> N-Acetyl-D-mannosamine 6-phosphate + Phosphoenolpyruvate + H2O (R04435, EC 2.5.1.56). Catalysed by N-acetylneuraminate synthase: legI.
Ammonia <=> L-Glutamine. ATP + L-Glutamate + Ammonia <=> ADP + Orthophosphate + L-Glutamine (R00253, EC 6.3.1.2). Catalysed by glutamine synthetase: glnII (GS03_01273), glnA (GS03_01274).
(2R)-3-Sulfolactate <=> 3-Sulfopyruvate. (2R)-3-Sulfolactate + NAD+ <=> 3-Sulfopyruvate + NADH + H+ (R07136, EC 1.1.1.37). Catalysed by malate dehydrogenase: mdh.
N-Acetylornithine <=> L-Ornithine. N-Acetylornithine + H2O <=> Acetate + L-Ornithine (R00669, EC 3.5.1.16). Catalysed by acetylornithine deacetylase: argE.
D-Glucuronate <=> D-Fructuronate (R01482, EC 5.3.1.12). Catalysed by glucuronate isomerase: uxaC.
3-Oxopropanoate <=> Acetyl-CoA. 3-Oxopropanoate + CoA + NAD+ <=> Acetyl-CoA + CO2 + NADH + H+ (R00705, EC 1.2.1.18, 1.2.1.27). Catalysed by malonate-semialdehyde dehydrogenase (acetylating) / methylmalonate-semialdehyde dehydrogenase: bauC (GS03_00740).
3-Oxopropanoate <=> Acetyl-CoA. 3-Oxopropanoate + CoA + NADP+ <=> Acetyl-CoA + CO2 + NADPH + H+ (R00706, EC 1.2.1.18). Catalysed by malonate-semialdehyde dehydrogenase (acetylating) / methylmalonate-semialdehyde dehydrogenase: bauC.
3-Dehydrosphinganine <=> Sphinganine. Sphinganine + NADP+ <=> 3-Dehydrosphinganine + NADPH + H+ (R02978, EC 1.1.1.102). Catalysed by 3-dehydrosphinganine reductase: cpnA (GS03_02095).
L-Serine <=> Pyruvate. L-Serine <=> Pyruvate + Ammonia (R00220, EC 4.3.1.17, 4.3.1.19). Catalysed by L-serine dehydratase: sdaA (GS03_02056); threonine dehydratase: ilvA.
3-Aminopropanal <=> beta-Alanine. 3-Aminopropanal + NAD+ + H2O <=> beta-Alanine + NADH + H+ (R00904, EC 1.2.1.3). Catalysed by aldehyde dehydrogenase (NAD+): aldA, alkH.
8-Amino-7-(carboxyamino)nonanoate <=> Dethiobiotin. 8-Amino-7-(carboxyamino)nonanoate + ATP <=> Dethiobiotin + ADP + Orthophosphate (R12934, EC 6.3.3.3). Catalysed by dethiobiotin synthetase: bioD.
L-Glutamate + L-Cysteine <=> gamma-L-Glutamyl-L-cysteine. ATP + L-Glutamate + L-Cysteine <=> ADP + Orthophosphate + gamma-L-Glutamyl-L-cysteine (R00894, EC 6.3.2.2). Catalysed by glutamate---cysteine ligase / carboxylate-amine ligase: GS03_01948.
UDP-2-acetamido-2-deoxy-alpha-D-ribo-hex-3-uluronate <=> UDP-2-acetamido-3-amino-2,3-dideoxy-alpha-D-glucuronate. UDP-2-acetamido-2-deoxy-alpha-D-ribo-hex-3-uluronate + L-Glutamate <=> UDP-2-acetamido-3-amino-2,3-dideoxy-alpha-D-glucuronate + 2-Oxoglutarate (R10141, EC 2.6.1.98). Catalysed by UDP-2-acetamido-2-deoxy-ribo-hexuluronate aminotransferase: wbpE (GS03_00254).
N4-Acetylaminobutanal <=> 4-Acetamidobutanoate. N4-Acetylaminobutanal + NAD+ + H2O <=> 4-Acetamidobutanoate + NADH + H+ (R05050, EC 1.2.1.3). Catalysed by aldehyde dehydrogenase (NAD+): aldA, alkH.
(S)-Malate <=> Pyruvate + CO2. (S)-Malate + NADP+ <=> Pyruvate + CO2 + NADPH + H+ (R00216, EC 1.1.1.40). Catalysed by malate dehydrogenase (oxaloacetate-decarboxylating)(NADP+): maeB (GS03_00305).
1-Acyl-sn-glycerol 3-phosphate <=> Phosphatidate. Phosphatidate + CoA <=> 1-Acyl-sn-glycerol 3-phosphate + Acyl-CoA (R02241, EC 2.3.1.51). Catalysed by 1-acyl-sn-glycerol-3-phosphate acyltransferase: plsC (GS03_00657), GS03_00662.
2,5-Dioxopentanoate <=> 2-Oxoglutarate. 2,5-Dioxopentanoate + NADP+ + H2O <=> 2-Oxoglutarate + NADPH + H+ (R00264, EC 1.2.1.3). Catalysed by aldehyde dehydrogenase (NAD+): aldA, alkH.
Canthaxanthin <=> Phoenicoxanthin. Canthaxanthin + 2 Reduced ferredoxin + H+ + Oxygen <=> Phoenicoxanthin + 2 Oxidized ferredoxin + H2O (R07568, EC 1.14.15.24). Catalysed by beta-carotene 3-hydroxylase: GS03_02530.
Phoenicoxanthin <=> Astaxanthin. Phoenicoxanthin + 2 Reduced ferredoxin + H+ + Oxygen <=> Astaxanthin + 2 Oxidized ferredoxin + H2O (R07572, EC 1.14.15.24). Catalysed by beta-carotene 3-hydroxylase: GS03_02530.
1,6-Anhydro-N-acetyl-beta-muramate <=> N-Acetylmuramic acid 6-phosphate. ATP + 1,6-Anhydro-N-acetyl-beta-muramate + H2O <=> ADP + N-Acetylmuramic acid 6-phosphate (R12755, EC 2.7.1.170). Catalysed by anhydro-N-acetylmuramic acid kinase: anmK (GS03_01128).
dTDP-4-oxo-6-deoxy-D-glucose <=> dTDP-4-amino-4,6-dideoxy-D-galactose. dTDP-4-amino-4,6-dideoxy-D-galactose + 2-Oxoglutarate <=> dTDP-4-oxo-6-deoxy-D-glucose + L-Glutamate (R04438, EC 2.6.1.59). Catalysed by dTDP-4-amino-4,6-dideoxygalactose transaminase: wecE (GS03_01407).
Prephenate <=> 3-(4-Hydroxyphenyl)pyruvate. Prephenate + NAD+ <=> 3-(4-Hydroxyphenyl)pyruvate + CO2 + NADH + H+ (R01728, EC 1.3.1.12). Catalysed by prephenate dehydrogenase: tyrC (GS03_01041).
alpha-D-Glucose 6-phosphate <=> D-Glucose 1-phosphate. D-Glucose 1-phosphate <=> alpha-D-Glucose 6-phosphate (R00959, EC 5.4.2.2). Catalysed by phosphoglucomutase: pgcA (GS03_02683).
Pectin <=> Pectate. Pectin + n H2O <=> n Methanol + Pectate (R02362, EC 3.1.1.11). Catalysed by pectinesterase: pemA (GS03_02397).
L-Arogenate <=> L-Phenylalanine. L-Arogenate <=> L-Phenylalanine + H2O + CO2 (R00691, EC 4.2.1.51). Catalysed by prephenate dehydratase: pheA.
L-Glutamate 5-semialdehyde <=> L-Glutamate. L-Glutamate 5-semialdehyde + NADP+ + H2O <=> L-Glutamate + NADPH + H+ (R13148, EC 1.2.1.88). Catalysed by 1-pyrroline-5-carboxylate dehydrogenase: rocA (GS03_00238).
D-Glucose 1-phosphate <=> D-Glucose 6-phosphate (R08639, EC 5.4.2.2). Catalysed by phosphoglucomutase: pgcA.
UDP-N-acetyl-alpha-D-glucosamine <=> UDP-N-acetyl-D-mannosamine (R00420, EC 5.1.3.14). Catalysed by UDP-N-acetylglucosamine 2-epimerase (non-hydrolysing): wbpI (GS03_00620).
Hexadecanoic acid <=> Palmitoyl-CoA. ATP + Hexadecanoic acid + CoA <=> AMP + Palmitoyl-CoA + Diphosphate (R01280, EC 6.2.1.3). Catalysed by long-chain-fatty-acid---CoA ligase: GS03_02009.
Ubiquinone + NADH + H+ => Ubiquinol + NAD+. Ubiquinone + NADH + H+ + 4 H+ <=> Ubiquinol + NAD+ + 4 H+ (R11945, EC 7.1.1.2). Catalysed by NADH-quinone oxidoreductase subunit A: ndhC (GS03_00770); NADH-quinone oxidoreductase subunit B: nqo6 (GS03_00769); NADH-quinone oxidoreductase subunit C: ndhJ (GS03_00768); NADH-quinone oxidoreductase subunit D: nqo4 (GS03_00767); NADH-quinone oxidoreductase subunit E: nqo2 (GS03_00766); NADH-quinone oxidoreductase subunit F: nqo1 (GS03_00765); NADH-quinone oxidoreductase subunit G: GS03_00764; NADH-quinone oxidoreductase subunit H: nuoH (GS03_00763); NADH-quinone oxidoreductase subunit I: ndhI (GS03_00762); NADH-quinone oxidoreductase subunit J: nuoJ (GS03_00761); NADH-quinone oxidoreductase subunit K: GS03_00760; NADH-quinone oxidoreductase subunit L: nuoL (GS03_00759); NADH-quinone oxidoreductase subunit M: nuoM (GS03_00758); NADH-quinone oxidoreductase subunit N: ndhB (GS03_00757).
D-Ribose 5-phosphate <=> 5-Phospho-alpha-D-ribose 1-diphosphate. ATP + D-Ribose 5-phosphate <=> AMP + 5-Phospho-alpha-D-ribose 1-diphosphate (R01049, EC 2.7.6.1). Catalysed by ribose-phosphate pyrophosphokinase: prs (GS03_00814).
2-Oxoadipate <=> Glutaryl-CoA. 2-Oxoadipate + CoA + NAD+ <=> Glutaryl-CoA + CO2 + NADH + H+ (R01933, EC 1.2.1.-). Catalysed by dihydrolipoyl dehydrogenase: lpdC, GS03_02330; 2-oxoglutarate dehydrogenase E2 component (dihydrolipoamide succinyltransferase): pdhC_1, sucB, pdhC_2.
